A KEGG organism pathway
Organism: Saccharolobus islandicus REY15A (Prokaryotes > Archaea > Thermoproteota > Saccharolobus)
Genes are placed on KEGG's reference pathway by orthology. The organism may not use every step.

Reaction sequence 1:
Step 1: Glycerone phosphate <=> D-Glyceraldehyde 3-phosphate. D-Glyceraldehyde 3-phosphate <=> Glycerone phosphate (R01015, EC 5.3.1.1). Catalysed by triosephosphate isomerase (TIM): SiRe_2615.
Step 2: D-Glyceraldehyde 3-phosphate <=> 3-Phospho-D-glyceroyl phosphate. D-Glyceraldehyde 3-phosphate + Orthophosphate + NAD+ <=> 3-Phospho-D-glyceroyl phosphate + NADH + H+ (R01061, EC 1.2.1.59). Catalysed by glyceraldehyde-3-phosphate dehydrogenase (NAD(P)+) (phosphorylating): SiRe_1456. Alternatively: D-Glyceraldehyde 3-phosphate + Orthophosphate + NADP+ <=> 3-Phospho-D-glyceroyl phosphate + NADPH + H+ (R01063, EC 1.2.1.59). Catalysed by glyceraldehyde-3-phosphate dehydrogenase (NAD(P)+) (phosphorylating): SiRe_1456.
Step 3: 3-Phospho-D-glyceroyl phosphate <=> 3-Phospho-D-glycerate. ATP + 3-Phospho-D-glycerate <=> ADP + 3-Phospho-D-glyceroyl phosphate (R01512, EC 2.7.2.3). Catalysed by phosphoglycerate kinase: SiRe_1455.
Step 4: 3-Phospho-D-glycerate <=> 2-Phospho-D-glycerate. 2-Phospho-D-glycerate <=> 3-Phospho-D-glycerate (R01518, EC 5.4.2.11, 5.4.2.12). Catalysed by 2,3-bisphosphoglycerate-dependent phosphoglycerate mutase: SiRe_0052; 2,3-bisphosphoglycerate-independent phosphoglycerate mutase: SiRe_1583.
Step 5: 2-Phospho-D-glycerate <=> Phosphoenolpyruvate. 2-Phospho-D-glycerate <=> Phosphoenolpyruvate + H2O (R00658, EC 4.2.1.11). Catalysed by enolase 1/2/3: SiRe_1171.
Step 6: Phosphoenolpyruvate => Pyruvate. ATP + Pyruvate <=> ADP + Phosphoenolpyruvate (R00200, EC 2.7.1.40). Catalysed by pyruvate kinase: SiRe_1105.

Reaction sequence 2:
Step 1: Chorismate => Anthranilate. Chorismate + Ammonia <=> Anthranilate + Pyruvate + H2O (R00985, EC 4.1.3.27). Catalysed by anthranilate synthase component I: SiRe_1191; anthranilate synthase component II: SiRe_1190. Alternatively: Chorismate + L-Glutamine <=> Anthranilate + Pyruvate + L-Glutamate (R00986, EC 4.1.3.27). Catalysed by anthranilate synthase component I: SiRe_1191; anthranilate synthase component II: SiRe_1190.
Step 2: Anthranilate => N-(5-Phospho-D-ribosyl)anthranilate. N-(5-Phospho-D-ribosyl)anthranilate + Diphosphate <=> Anthranilate + 5-Phospho-alpha-D-ribose 1-diphosphate (R01073, EC 2.4.2.18). Catalysed by anthranilate phosphoribosyltransferase: SiRe_1193.
Step 3: N-(5-Phospho-D-ribosyl)anthranilate <=> 1-(2-Carboxyphenylamino)-1-deoxy-D-ribulose 5-phosphate (R03509, EC 5.3.1.24). Catalysed by phosphoribosylanthranilate isomerase: SiRe_1192.
Step 4: 1-(2-Carboxyphenylamino)-1-deoxy-D-ribulose 5-phosphate => Indoleglycerol phosphate. 1-(2-Carboxyphenylamino)-1-deoxy-D-ribulose 5-phosphate <=> Indoleglycerol phosphate + CO2 + H2O (R03508, EC 4.1.1.48). Catalysed by indole-3-glycerol phosphate synthase: SiRe_1189.
Step 5: Indoleglycerol phosphate => L-Tryptophan. L-Serine + Indoleglycerol phosphate <=> L-Tryptophan + D-Glyceraldehyde 3-phosphate + H2O (R02722, EC 4.2.1.20). Catalysed by tryptophan synthase alpha chain: SiRe_1194; tryptophan synthase beta chain: SiRe_0961, SiRe_1195.

Reaction sequence 3:
Step 1: L-Aspartate => 4-Phospho-L-aspartate. ATP + L-Aspartate <=> ADP + 4-Phospho-L-aspartate (R00480, EC 2.7.2.4). Catalysed by aspartate kinase: SiRe_1204.
Step 2: 4-Phospho-L-aspartate => L-Aspartate 4-semialdehyde. L-Aspartate 4-semialdehyde + Orthophosphate + NADP+ <=> 4-Phospho-L-aspartate + NADPH + H+ (R02291, EC 1.2.1.11). Catalysed by aspartate-semialdehyde dehydrogenase: SiRe_1205.
Step 3: L-Aspartate 4-semialdehyde => L-Homoserine. L-Homoserine + NAD+ <=> L-Aspartate 4-semialdehyde + NADH + H+ (R01773, EC 1.1.1.3). Catalysed by homoserine dehydrogenase: SiRe_1356. Alternatively: L-Homoserine + NADP+ <=> L-Aspartate 4-semialdehyde + NADPH + H+ (R01775, EC 1.1.1.3). Catalysed by homoserine dehydrogenase: SiRe_1356.
Step 4: L-Homoserine => O-Phospho-L-homoserine. ATP + L-Homoserine <=> ADP + O-Phospho-L-homoserine (R01771, EC 2.7.1.39). Catalysed by homoserine kinase: SiRe_0164.
Step 5: O-Phospho-L-homoserine => L-Threonine. O-Phospho-L-homoserine + H2O <=> L-Threonine + Orthophosphate (R01466, EC 4.2.3.1). Catalysed by threonine synthase: SiRe_1203, SiRe_1512.

Reaction sequence 4:
Step 1: L-2-Aminoadipate => LysW-gamma-L-alpha-aminoadipate. L-2-Aminoadipate + alpha-Aminoadipate carrier protein LysW + ATP <=> LysW-gamma-L-alpha-aminoadipate + ADP + Orthophosphate (R09775, EC 6.3.2.43). Catalysed by [lysine-biosynthesis-protein LysW]---L-2-aminoadipate ligase: SiRe_1851.
Step 2: LysW-gamma-L-alpha-aminoadipate => LysW-gamma-L-alpha-aminoadipyl 6-phosphate. LysW-gamma-L-alpha-aminoadipate + ATP <=> LysW-gamma-L-alpha-aminoadipyl 6-phosphate + ADP (R09776, EC 2.7.2.17). Catalysed by [amino group carrier protein]-L-2-aminoadipate/L-glutamate 6-kinase: SiRe_1854.
Step 3: LysW-gamma-L-alpha-aminoadipyl 6-phosphate => LysW-gamma-L-alpha-aminoadipate 6-semialdehyde. LysW-gamma-L-alpha-aminoadipyl 6-phosphate + NADPH + H+ <=> LysW-gamma-L-alpha-aminoadipate 6-semialdehyde + NADP+ + Orthophosphate (R09777, EC 1.2.1.103). Catalysed by [amino group carrier protein]-6-phospho-L-2-aminoadipate/5-phospho-L-glutamate reductase: SiRe_1855.
Step 4: LysW-gamma-L-alpha-aminoadipate 6-semialdehyde => LysW-gamma-L-lysine. LysW-gamma-L-alpha-aminoadipate 6-semialdehyde + L-Glutamate <=> LysW-gamma-L-lysine + 2-Oxoglutarate (R09778, EC 2.6.1.118). Catalysed by [amino-group carrier protein]-gamma-(L-lysyl/L-ornithyl)-L-glutamate aminotransferase: SiRe_1850.
Step 5: LysW-gamma-L-lysine => L-Lysine. LysW-gamma-L-lysine + H2O <=> L-Lysine + alpha-Aminoadipate carrier protein LysW (R09779, EC 3.5.1.130). Catalysed by [amino group carrier protein]-lysine/ornithine hydrolase: SiRe_1849.

Reaction sequence 5:
Step 1: L-Glutamate => LysW-L-glutamate. L-Glutamate + alpha-Aminoadipate carrier protein LysW + ATP <=> LysW-L-glutamate + ADP + Orthophosphate (R10929, EC 6.3.2.60). Catalysed by glutamate---[amino group carrier protein] ligase: SiRe_1368.
Step 2: LysW-L-glutamate => LysW-L-glutamyl 5-phosphate. LysW-L-glutamate + ATP <=> LysW-L-glutamyl 5-phosphate + ADP (R10930, EC 2.7.2.19). Catalysed by [amino group carrier protein]-L-2-aminoadipate/L-glutamate 6-kinase: SiRe_1854.
Step 3: LysW-L-glutamyl 5-phosphate => LysW-L-glutamate 5-semialdehyde. LysW-L-glutamyl 5-phosphate + NADPH + H+ <=> LysW-L-glutamate 5-semialdehyde + NADP+ + Orthophosphate (R10931, EC 1.2.1.106). Catalysed by [amino group carrier protein]-6-phospho-L-2-aminoadipate/5-phospho-L-glutamate reductase: SiRe_1855.
Step 4: LysW-L-glutamate 5-semialdehyde => LysW-L-ornithine. LysW-L-glutamate 5-semialdehyde + L-Glutamate <=> LysW-L-ornithine + 2-Oxoglutarate (R10932, EC 2.6.1.-). Catalysed by [amino-group carrier protein]-gamma-(L-lysyl/L-ornithyl)-L-glutamate aminotransferase: SiRe_1850.
Step 5: LysW-L-ornithine => L-Ornithine. LysW-L-ornithine + H2O <=> L-Ornithine + alpha-Aminoadipate carrier protein LysW (R10933, EC 3.5.1.132). Catalysed by [amino group carrier protein]-lysine/ornithine hydrolase: SiRe_1849.

Reaction sequence 6:
Step 1: Oxaloacetate + Acetyl-CoA => Citrate. Citrate + CoA <=> Acetyl-CoA + H2O + Oxaloacetate (R00351, EC 2.3.3.1). Catalysed by citrate synthase: SiRe_2618.
Step 2: Citrate => Isocitrate. Citrate <=> cis-Aconitate + H2O (R01325, EC 4.2.1.3). Catalysed by aconitate hydratase: SiRe_1005. Then: Isocitrate <=> cis-Aconitate + H2O (R01900, EC 4.2.1.3). Catalysed by aconitate hydratase: SiRe_1005. Alternatively: Citrate <=> Isocitrate (R01324, EC 4.2.1.3). Catalysed by aconitate hydratase: SiRe_1005.
Step 3: Isocitrate => 2-Oxoglutarate. Isocitrate + NADP+ <=> Oxalosuccinate + NADPH + H+ (R01899, EC 1.1.1.42). Catalysed by isocitrate dehydrogenase: SiRe_2695. Then: Oxalosuccinate <=> 2-Oxoglutarate + CO2 (R00268, EC 1.1.1.42). Catalysed by isocitrate dehydrogenase: SiRe_2695. Alternatively: Isocitrate + NADP+ <=> 2-Oxoglutarate + CO2 + NADPH + H+ (R00267, EC 1.1.1.42). Catalysed by isocitrate dehydrogenase: SiRe_2695.

Reaction sequence 7:
Step 1: D-Fructose 6-phosphate <=> D-arabino-Hex-3-ulose 6-phosphate. D-arabino-Hex-3-ulose 6-phosphate <=> D-Fructose 6-phosphate (R05339, EC 5.3.1.27). Catalysed by 6-phospho-3-hexuloisomerase: SiRe_1858.
Step 2: D-arabino-Hex-3-ulose 6-phosphate <=> D-Ribulose 5-phosphate. D-Ribulose 5-phosphate + Formaldehyde <=> D-arabino-Hex-3-ulose 6-phosphate (R05338, EC 4.1.2.43). Catalysed by 3-hexulose-6-phosphate synthase: SiRe_1804.
Step 3: D-Ribulose 5-phosphate <=> D-Ribose 5-phosphate. D-Ribose 5-phosphate <=> D-Ribulose 5-phosphate (R01056, EC 5.3.1.6). Catalysed by ribose 5-phosphate isomerase A: SiRe_1107.

Reaction sequence 8:
Step 1: Carbamoyl phosphate + L-Ornithine => L-Citrulline. Carbamoyl phosphate + L-Ornithine <=> Orthophosphate + L-Citrulline (R01398, EC 2.1.3.3). Catalysed by ornithine carbamoyltransferase: SiRe_1208.
Step 2: L-Citrulline + L-Aspartate => N-(L-Arginino)succinate. ATP + L-Citrulline + L-Aspartate <=> AMP + Diphosphate + N-(L-Arginino)succinate (R01954, EC 6.3.4.5). Catalysed by argininosuccinate synthase: SiRe_1372.
Step 3: N-(L-Arginino)succinate => L-Arginine + Fumarate. N-(L-Arginino)succinate <=> Fumarate + L-Arginine (R01086, EC 4.3.2.1). Catalysed by argininosuccinate lyase: SiRe_1371.

Reaction sequence 9 (genes listed for only part of it):
Step 1: Pyruvate => (S)-2-Acetolactate. (S)-2-Acetolactate + CO2 <=> 2 Pyruvate (R00226, EC 2.2.1.6). Catalysed by acetolactate synthase I/II/III large subunit: SiRe_0391, SiRe_1428, SiRe_2028.
Step 2: (S)-2-Acetolactate <=> 3-Hydroxy-3-methyl-2-oxobutanoic acid (R05071, EC 1.1.1.86). Catalysed by ketol-acid reductoisomerase: SiRe_0753, SiRe_1430.
Step 3: 3-Hydroxy-3-methyl-2-oxobutanoic acid => (R)-2,3-Dihydroxy-3-methylbutanoate. (R)-2,3-Dihydroxy-3-methylbutanoate + NADP+ <=> 3-Hydroxy-3-methyl-2-oxobutanoic acid + NADPH + H+ (R04440, EC 1.1.1.86). Catalysed by ketol-acid reductoisomerase: SiRe_0753, SiRe_1430.
  Alternative to steps 2-3: (S)-2-Acetolactate => (R)-2,3-Dihydroxy-3-methylbutanoate. (R)-2,3-Dihydroxy-3-methylbutanoate + NADP+ <=> (S)-2-Acetolactate + NADPH + H+ (R04439, EC 1.1.1.86). Catalysed by ketol-acid reductoisomerase: SiRe_0753, SiRe_1430.
Step 4: (R)-2,3-Dihydroxy-3-methylbutanoate => 3-Methyl-2-oxobutanoic acid. (R)-2,3-Dihydroxy-3-methylbutanoate <=> 3-Methyl-2-oxobutanoic acid + H2O (R04441, EC 4.2.1.9). Catalysed by dihydroxy-acid dehydratase: SiRe_2141.
Step 5: 3-Methyl-2-oxobutanoic acid <=> L-Valine. Reaction R01214. No gene is listed for this step.
Step 6: New starting compound: 2-Oxobutanoate => (S)-2-Aceto-2-hydroxybutanoate. Pyruvate + 2-Oxobutanoate <=> (S)-2-Aceto-2-hydroxybutanoate + CO2 (R08648, EC 2.2.1.6). Catalysed by acetolactate synthase I/II/III large subunit: SiRe_0391, SiRe_1428, SiRe_2028.
Step 7: (S)-2-Aceto-2-hydroxybutanoate <=> (R)-3-Hydroxy-3-methyl-2-oxopentanoate (R05069, EC 1.1.1.86). Catalysed by ketol-acid reductoisomerase: SiRe_0753, SiRe_1430.
Step 8: (R)-3-Hydroxy-3-methyl-2-oxopentanoate => (R)-2,3-Dihydroxy-3-methylpentanoate. (R)-2,3-Dihydroxy-3-methylpentanoate + NADP+ <=> (R)-3-Hydroxy-3-methyl-2-oxopentanoate + NADPH + H+ (R05068, EC 1.1.1.86). Catalysed by ketol-acid reductoisomerase: SiRe_0753, SiRe_1430.
Step 9: (R)-2,3-Dihydroxy-3-methylpentanoate => (S)-3-Methyl-2-oxopentanoic acid. (R)-2,3-Dihydroxy-3-methylpentanoate <=> (S)-3-Methyl-2-oxopentanoic acid + H2O (R05070, EC 4.2.1.9). Catalysed by dihydroxy-acid dehydratase: SiRe_2141.
Step 10: (S)-3-Methyl-2-oxopentanoic acid <=> L-Isoleucine. Reaction R02199. No gene is listed for this step.

Reaction sequence 10 (genes listed for only part of it):
Step 1: L-Aspartate => 4-Phospho-L-aspartate. Reaction R00480 (SiRe_1204), as in step 1 of reaction sequence 3.
Step 2: 4-Phospho-L-aspartate => L-Aspartate 4-semialdehyde. Reaction R02291 (SiRe_1205), as in step 2 of reaction sequence 3.
Step 3: L-Aspartate 4-semialdehyde => L-Homoserine. Reaction R01773 (SiRe_1356), as in step 3 of reaction sequence 3. Alternatively: Reaction R01775 (SiRe_1356), as in step 3 of reaction sequence 3.
Step 4: L-Homoserine => O-Succinyl-L-homoserine. Reaction R01777. No gene is listed for this step.
Step 5: O-Succinyl-L-homoserine => L-Cystathionine. O-Succinyl-L-homoserine + L-Cysteine <=> L-Cystathionine + Succinate (R03260, EC 2.5.1.48). Catalysed by cystathionine gamma-synthase: SiRe_0165.
Step 6: From the product of step 3: L-Homoserine => O-Phospho-L-homoserine. Reaction R01771 (SiRe_0164), as in step 4 of reaction sequence 3.
Step 7: O-Phospho-L-homoserine => L-Cystathionine. Reaction R13363. No gene is listed for this step.
Step 8: L-Cystathionine => L-Homocysteine. Reaction R01286. No gene is listed for this step.
Step 9: L-Homocysteine => L-Methionine. 5-Methyltetrahydropteroyltri-L-glutamate + L-Homocysteine <=> Tetrahydropteroyltri-L-glutamate + L-Methionine (R04405, EC 2.1.1.14). Catalysed by 5-methyltetrahydropteroyltriglutamate--homocysteine methyltransferase: SiRe_1592, SiRe_1593.

Reaction sequence 11 (genes listed for only part of it):
Step 1: Phosphoenolpyruvate + D-Erythrose 4-phosphate => 2-Dehydro-3-deoxy-D-arabino-heptonate 7-phosphate. Phosphoenolpyruvate + D-Erythrose 4-phosphate + H2O <=> 2-Dehydro-3-deoxy-D-arabino-heptonate 7-phosphate + Orthophosphate (R01826, EC 2.5.1.54). Catalysed by 3-deoxy-7-phosphoheptulonate synthase: SiRe_1694.
Step 2: 2-Dehydro-3-deoxy-D-arabino-heptonate 7-phosphate => 3-Dehydroquinate. 2-Dehydro-3-deoxy-D-arabino-heptonate 7-phosphate <=> 3-Dehydroquinate + Orthophosphate (R03083, EC 4.2.3.4). Catalysed by 3-dehydroquinate synthase: SiRe_1693.
Step 3: 3-Dehydroquinate => 3-Dehydroshikimate. 3-Dehydroquinate <=> 3-Dehydroshikimate + H2O (R03084, EC 4.2.1.10). Catalysed by 3-dehydroquinate dehydratase I: SiRe_1688.
Step 4: 3-Dehydroshikimate => Shikimate. Reaction R02413. No gene is listed for this step.
Step 5: Shikimate => Shikimate 3-phosphate. ATP + Shikimate <=> ADP + Shikimate 3-phosphate (R02412, EC 2.7.1.71). Catalysed by shikimate kinase: SiRe_1690.
Step 6: Shikimate 3-phosphate => 5-O-(1-Carboxyvinyl)-3-phosphoshikimate. Phosphoenolpyruvate + Shikimate 3-phosphate <=> Orthophosphate + 5-O-(1-Carboxyvinyl)-3-phosphoshikimate (R03460, EC 2.5.1.19). Catalysed by 3-phosphoshikimate 1-carboxyvinyltransferase: SiRe_1689.
Step 7: 5-O-(1-Carboxyvinyl)-3-phosphoshikimate => Chorismate. 5-O-(1-Carboxyvinyl)-3-phosphoshikimate <=> Chorismate + Orthophosphate (R01714, EC 4.2.3.5). Catalysed by chorismate synthase: SiRe_1691.

Reaction sequence 12 (genes listed for only part of it):
Step 1: 5-Phospho-alpha-D-ribose 1-diphosphate => 1-(5-Phospho-D-ribosyl)-ATP. 1-(5-Phospho-D-ribosyl)-ATP + Diphosphate <=> ATP + 5-Phospho-alpha-D-ribose 1-diphosphate (R01071, EC 2.4.2.17). Catalysed by ATP phosphoribosyltransferase: SiRe_1414.
Step 2: 1-(5-Phospho-D-ribosyl)-ATP => Phosphoribosyl-AMP. 1-(5-Phospho-D-ribosyl)-ATP + H2O <=> Phosphoribosyl-AMP + Diphosphate (R04035, EC 3.6.1.31). Catalysed by phosphoribosyl-ATP pyrophosphohydrolase: SiRe_1409.
Step 3: Phosphoribosyl-AMP => 5-(5-Phospho-D-ribosylaminoformimino)-1-(5-phosphoribosyl)-imidazole-4-carboxamide. Phosphoribosyl-AMP + H2O <=> 5-(5-Phospho-D-ribosylaminoformimino)-1-(5-phosphoribosyl)-imidazole-4-carboxamide (R04037, EC 3.5.4.19). Catalysed by phosphoribosyl-AMP cyclohydrolase: SiRe_1407.
Step 4: 5-(5-Phospho-D-ribosylaminoformimino)-1-(5-phosphoribosyl)-imidazole-4-carboxamide <=> N-(5'-Phospho-D-1'-ribulosylformimino)-5-amino-1-(5''-phospho-D-ribosyl)-4-imidazolecarboxamide (R04640, EC 5.3.1.16). Catalysed by phosphoribosylformimino-5-aminoimidazole carboxamide ribotide isomerase: SiRe_1413.
Step 5: N-(5'-Phospho-D-1'-ribulosylformimino)-5-amino-1-(5''-phospho-D-ribosyl)-4-imidazolecarboxamide => D-erythro-1-(Imidazol-4-yl)glycerol 3-phosphate. N-(5'-Phospho-D-1'-ribulosylformimino)-5-amino-1-(5''-phospho-D-ribosyl)-4-imidazolecarboxamide + L-Glutamine <=> D-erythro-1-(Imidazol-4-yl)glycerol 3-phosphate + 1-(5'-Phosphoribosyl)-5-amino-4-imidazolecarboxamide + L-Glutamate (R04558, EC 4.3.2.10). Catalysed by imidazole glycerol-phosphate synthase subunit HisF: SiRe_1411; imidazole glycerol-phosphate synthase subunit HisH: SiRe_1408.
Step 6: D-erythro-1-(Imidazol-4-yl)glycerol 3-phosphate => 3-(Imidazol-4-yl)-2-oxopropyl phosphate. Reaction R03457. No gene is listed for this step.
Step 7: 3-(Imidazol-4-yl)-2-oxopropyl phosphate => L-Histidinol phosphate. L-Histidinol phosphate + 2-Oxoglutarate <=> 3-(Imidazol-4-yl)-2-oxopropyl phosphate + L-Glutamate (R03243, EC 2.6.1.9). Catalysed by histidinol-phosphate aminotransferase: SiRe_1415, SiRe_1553.
Step 8: L-Histidinol phosphate => L-Histidinol. Reaction R03013. No gene is listed for this step.
Step 9: L-Histidinol => L-Histidinal. L-Histidinol + NAD+ <=> L-Histidinal + NADH + H+ (R03012, EC 1.1.1.23). Catalysed by histidinol dehydrogenase: SiRe_1410.
Step 10: L-Histidinal => L-Histidine. L-Histidinal + H2O + NAD+ <=> L-Histidine + NADH + H+ (R01163, EC 1.1.1.23). Catalysed by histidinol dehydrogenase: SiRe_1410.

Reaction sequence 13:
Step 1: Chorismate <=> Prephenate (R01715, EC 5.4.99.5). Catalysed by chorismate mutase / prephenate dehydrogenase: SiRe_1695.
Step 2: Prephenate => Phenylpyruvate. Prephenate <=> Phenylpyruvate + H2O + CO2 (R01373, EC 4.2.1.51). Catalysed by prephenate dehydratase: SiRe_1750.
Step 3: Phenylpyruvate => L-Phenylalanine. L-Phenylalanine + 2-Oxoglutarate <=> Phenylpyruvate + L-Glutamate (R00694, EC 2.6.1.1, 2.6.1.9). Catalysed by aspartate aminotransferase: SiRe_1188; histidinol-phosphate aminotransferase: SiRe_1415, SiRe_1553.

Reaction sequence 14:
Step 1: Chorismate => Prephenate. Reaction R01715 (SiRe_1695), as in step 1 of reaction sequence 13.
Step 2: Prephenate => 3-(4-Hydroxyphenyl)pyruvate. Prephenate + NAD+ <=> 3-(4-Hydroxyphenyl)pyruvate + CO2 + NADH + H+ (R01728, EC 1.3.1.12). Catalysed by chorismate mutase / prephenate dehydrogenase: SiRe_1695.
Step 3: 3-(4-Hydroxyphenyl)pyruvate => L-Tyrosine. L-Tyrosine + 2-Oxoglutarate <=> 3-(4-Hydroxyphenyl)pyruvate + L-Glutamate (R00734, EC 2.6.1.1, 2.6.1.9). Catalysed by aspartate aminotransferase: SiRe_1188; histidinol-phosphate aminotransferase: SiRe_1415, SiRe_1553.

Reaction sequence 15 (genes listed for only part of it):
Step 1: D-Fructose 6-phosphate + D-Glyceraldehyde 3-phosphate <=> D-Erythrose 4-phosphate + D-Xylulose 5-phosphate (R01067, EC 2.2.1.1). Catalysed by transketolase: SiRe_1696, SiRe_1698.
Step 2: D-Erythrose 4-phosphate + D-Fructose 6-phosphate <=> Sedoheptulose 7-phosphate + D-Glyceraldehyde 3-phosphate. Reaction R08575. No gene is listed for this step.
Step 3: Sedoheptulose 7-phosphate + D-Glyceraldehyde 3-phosphate <=> D-Ribose 5-phosphate + D-Xylulose 5-phosphate (R01641, EC 2.2.1.1). Catalysed by transketolase: SiRe_1696, SiRe_1698.
Step 4: D-Xylulose 5-phosphate <=> D-Ribulose 5-phosphate. Reaction R01529. No gene is listed for this step.
Step 5: D-Ribulose 5-phosphate <=> D-Ribose 5-phosphate. Reaction R01056 (SiRe_1107), as in step 3 of reaction sequence 7.

Reaction sequence 16 (genes listed for only part of it):
Step 1: Pyruvate => (R)-2-Methylmalate. Reaction R07399. No gene is listed for this step.
Step 2: (R)-2-Methylmalate => 2-Methylmaleate. (R)-2-Methylmalate <=> 2-Methylmaleate + H2O (R03896, EC 4.2.1.35). Catalysed by 3-isopropylmalate/(R)-2-methylmalate dehydratase large subunit: SiRe_0260; 3-isopropylmalate/(R)-2-methylmalate dehydratase small subunit: SiRe_0259.
Step 3: 2-Methylmaleate => D-erythro-3-Methylmalate. 2-Methylmaleate + H2O <=> D-erythro-3-Methylmalate (R03898, EC 4.2.1.35). Catalysed by 3-isopropylmalate/(R)-2-methylmalate dehydratase large subunit: SiRe_0260; 3-isopropylmalate/(R)-2-methylmalate dehydratase small subunit: SiRe_0259.
Step 4: D-erythro-3-Methylmalate => 2-Oxobutanoate. 2-Oxobutanoate + CO2 + NADH + H+ <=> D-erythro-3-Methylmalate + NAD+ (R00994, EC 1.1.1.85). Catalysed by 3-isopropylmalate dehydrogenase: SiRe_1285.

Further reactions:
  L-Aspartate 4-semialdehyde => (2S,4S)-4-Hydroxy-2,3,4,5-tetrahydrodipicolinate. L-Aspartate 4-semialdehyde + Pyruvate <=> (2S,4S)-4-Hydroxy-2,3,4,5-tetrahydrodipicolinate + H2O (R10147, EC 4.3.3.7). Catalysed by 4-hydroxy-tetrahydrodipicolinate synthase: SiRe_0083, SiRe_2175, SiRe_2207.
  N-Succinyl-LL-2,6-diaminoheptanedioate => LL-2,6-Diaminoheptanedioate. N-Succinyl-LL-2,6-diaminoheptanedioate + H2O <=> Succinate + LL-2,6-Diaminoheptanedioate (R02734, EC 3.5.1.18). Catalysed by succinyl-diaminopimelate desuccinylase: SiRe_0568.
  L-Threonine => 2-Oxobutanoate. L-Threonine <=> 2-Oxobutanoate + Ammonia (R00996, EC 4.3.1.19). Catalysed by threonine dehydratase: SiRe_1749.
  L-Methionine => S-Adenosyl-L-methionine. Orthophosphate + Diphosphate + S-Adenosyl-L-methionine <=> ATP + L-Methionine + H2O (R00177, EC 2.5.1.6). Catalysed by S-adenosylmethionine synthetase: SiRe_1808.
  D-Fructose 1,6-bisphosphate <=> D-Glyceraldehyde 3-phosphate. D-Fructose 1,6-bisphosphate <=> Glycerone phosphate + D-Glyceraldehyde 3-phosphate (R01068, EC 4.1.2.13). Catalysed by fructose 1,6-bisphosphate aldolase/phosphatase: SiRe_1711; fructose-bisphosphate aldolase, class I: SiRe_2016.
  (S)-1-Pyrroline-5-carboxylate => L-Proline. L-Proline + NADP+ <=> (S)-1-Pyrroline-5-carboxylate + NADPH + H+ (R01251, EC 1.5.1.2). Catalysed by pyrroline-5-carboxylate reductase: SiRe_1510.
  3-Phospho-D-glycerate <=> 3-Phosphonooxypyruvate. 3-Phospho-D-glycerate + NAD+ <=> 3-Phosphonooxypyruvate + NADH + H+ (R01513, EC 1.1.1.95). Catalysed by D-3-phosphoglycerate dehydrogenase / 2-oxoglutarate reductase: SiRe_1179.
  L-Arogenate => L-Phenylalanine. L-Arogenate <=> L-Phenylalanine + H2O + CO2 (R00691, EC 4.2.1.51). Catalysed by prephenate dehydratase: SiRe_1750.
  O-Acetyl-L-serine + Hydrogen sulfide => L-Cysteine. O-Acetyl-L-serine + Hydrogen sulfide <=> L-Cysteine + Acetate (R00897, EC 2.5.1.47). Catalysed by cysteine synthase: SiRe_1641.
  D-Ribose 5-phosphate => 5-Phospho-alpha-D-ribose 1-diphosphate. ATP + D-Ribose 5-phosphate <=> AMP + 5-Phospho-alpha-D-ribose 1-diphosphate (R01049, EC 2.7.6.1). Catalysed by ribose-phosphate pyrophosphokinase: SiRe_1050.
  3-Methyl-2-oxobutanoic acid => alpha-Isopropylmalate. alpha-Isopropylmalate + CoA <=> Acetyl-CoA + 3-Methyl-2-oxobutanoic acid + H2O (R01213, EC 2.3.3.13). Catalysed by 2-isopropylmalate synthase: SiRe_0199, SiRe_1108, SiRe_1872.
  alpha-Isopropylmalate => (2R,3S)-3-Isopropylmalate. (2R,3S)-3-Isopropylmalate <=> alpha-Isopropylmalate (R10170, EC 4.2.1.33). Catalysed by 3-isopropylmalate/(R)-2-methylmalate dehydratase large subunit: SiRe_0260; 3-isopropylmalate/(R)-2-methylmalate dehydratase small subunit: SiRe_0259.
  (2R,3S)-3-Isopropylmalate => 4-Methyl-2-oxopentanoate. (2R,3S)-3-Isopropylmalate + NAD+ <=> 4-Methyl-2-oxopentanoate + CO2 + NADH + H+ (R10052, EC 1.1.1.85). Catalysed by 3-isopropylmalate dehydrogenase: SiRe_1285.
  L-Aspartate <=> Oxaloacetate. L-Aspartate + 2-Oxoglutarate <=> Oxaloacetate + L-Glutamate (R00355, EC 2.6.1.1). Catalysed by aspartate aminotransferase: SiRe_1188.
  L-Glutamate => L-Glutamine. ATP + L-Glutamate + Ammonia <=> ADP + Orthophosphate + L-Glutamine (R00253, EC 6.3.1.2). Catalysed by glutamine synthetase: SiRe_0231, SiRe_1633, SiRe_2644.
  Glycine <=> L-Serine. 5,10-Methylenetetrahydrofolate + Glycine + H2O <=> Tetrahydrofolate + L-Serine (R00945, EC 2.1.2.1). Catalysed by glycine hydroxymethyltransferase: SiRe_1458.
  L-Serine => Pyruvate. L-Serine <=> Pyruvate + Ammonia (R00220, EC 4.3.1.19). Catalysed by threonine dehydratase: SiRe_1749.
  (S)-1-Pyrroline-5-carboxylate => L-Proline. L-Proline + NAD+ <=> (S)-1-Pyrroline-5-carboxylate + NADH + H+ (R01248, EC 1.5.1.2). Catalysed by pyrroline-5-carboxylate reductase: SiRe_1510.
  O-Phospho-L-serine => L-Cysteine. O-Phospho-L-serine + Hydrogen sulfide <=> L-Cysteine + Orthophosphate (R07274, EC 2.5.1.47). Catalysed by cysteine synthase: SiRe_1641.
  L-Histidinol => L-Histidine. L-Histidinol + 2 NAD+ + H2O <=> L-Histidine + 2 NADH + 2 H+ (R01158, EC 1.1.1.23). Catalysed by histidinol dehydrogenase: SiRe_1410.

The pathway described above: Biosynthesis of amino acids - Saccharolobus islandicus REY15A
KEGG pathway sir01230
Class: Pathway map

This map presents a modular architecture of the biosynthesis pathways of twenty amino acids, which may be viewed as consisting of the core part and its extensions. The core part is the KEGG module for conversion of three-carbon compounds from glyceraldehyde-3P to pyruvate, together with the pathways around serine and glycine. This KEGG module is the most conserved one in the KEGG MODULE database and is found in almost all the completely sequenced genomes. The extensions are the pathways containing the reaction modules RM001, RM033, RM032, and RM002 for biosynthesis of branched-chain amino acids (left) and basic amino acids (bottom), and the pathways for biosynthesis of histidine and aromatic amino acids (top right). It is interesting to note that the so-called essential amino acids that cannot be synthesized in human and other organisms generally appear in these extensions. Furthermore, the bottom extension of basic amino acids appears to be most divergent containing multiple pathways for lysine biosynthesis and multiple gene sets for arginine biosynthesis.

Modules complete in this genome:
  Tryptophan biosynthesis, chorismate => tryptophan (M00023)
  Lysine biosynthesis, mediated by LysW, 2-aminoadipate => lysine (M00031)
  Citrate cycle, first carbon oxidation, oxaloacetate => 2-oxoglutarate (M00010)
  Glycolysis, core module involving three-carbon compounds (M00002)
  PRPP biosynthesis, ribose-5P => PRPP (M00005)
  Threonine biosynthesis, aspartate => homoserine => threonine (M00018)
  Ornithine biosynthesis, mediated by LysW, glutamate => ornithine (M00763)
  Pentose phosphate pathway, archaea, fructose-6P => ribose-5P (M00580)
  Leucine biosynthesis, 2-oxoisovalerate => 2-oxoisocaproate (M00432)
  Arginine biosynthesis, ornithine => arginine (M00844)
